SRR9205626.asm1 (Gibbons-Lab/2021_microbiome_course_data): Nucleotides and nucleic acids
Organism: an organism or community that the file does not name
4 reactions and 3 genes.
The model file names no subsystems; reactions are grouped by the subsystem or pathway that their identifiers have in BiGG, VMH, KEGG or MetaCyc, so a group may be only a fragment of its pathway.

1. 3  nucleotidase  guanosine 3  phosphate, EC 3.1.3.6
   Guanosine 3 phosphate + H2O ⇌ Guanosine + Phosphate  (cytosol)
   Genes: k141_10_33

2. Deoxycytidine kinase, EC 2.7.1.145, 2.7.1.213, 2.7.1.74
   ATP + Deoxycytidine → ADP + DCMP + H+  (cytosol)
   Genes: k141_71_83

3. Phosphoribosylformylglycinamidine synthase, EC 6.3.5.3
   ATP + N2-Formyl-N1-(5-phospho-D-ribosyl)glycinamide + L-Glutamine + H2O → ADP + 2-(Formamido)-N1-(5-phospho-D-ribosyl)acetamidine + L-Glutamate + 2 H+ + Phosphate  (cytosol)
   Genes: k141_104_13

4. Uricase, EC 1.7.3.3
   2 H2O + O2 + Urate → Allantoin + CO2 + Hydrogen peroxide  (cytosol)

Genes: k141_10_33, k141_71_83, k141_104_13